One subsystem of ecModel_batch (Yeast-Species-GEMs, ec_yHMPu5000034710_Kluyveromyces_dobzhanskii_GEM), a genome-scale metabolic model of an organism that the file does not name: 24 reactions and 2 genes.

reaction | equation | compartment | EC | gene rule | PMID
PI 4-P 5-kinase (1-16:0, 2-16:1), nucleus | ATP + 1-phosphatidyl-1D-myo-inositol 4-phosphate (1-16:0, 2-16:1) => ADP + H+ + 1-phosphatidyl-1D-myo-inositol 4,5-bisphosphate (1-16:0, 2-16:1) | nucleus | 2.7.1.68 | MSS4 [A0A0A8L5N0_9SACH] | -
PI 4-P 5-kinase (1-16:1, 2-16:1), nucleus | ATP + 1-phosphatidyl-1D-myo-inositol 4-phosphate (1-16:1, 2-16:1) => ADP + H+ + 1-phosphatidyl-1D-myo-inositol 4,5-bisphosphate (1-16:1, 2-16:1) | nucleus | 2.7.1.68 | MSS4 [A0A0A8L5N0_9SACH] | -
PI 4-P 5-kinase (1-18:0, 2-16:1), nucleus | ATP + 1-phosphatidyl-1D-myo-inositol 4-phosphate (1-18:0, 2-16:1) => ADP + H+ + 1-phosphatidyl-1D-myo-inositol 4,5-bisphosphate (1-18:0, 2-16:1) | nucleus | 2.7.1.68 | MSS4 [A0A0A8L5N0_9SACH] | -
PI 4-P 5-kinase (1-18:1, 2-16:1), nucleus | ATP + 1-phosphatidyl-1D-myo-inositol 4-phosphate (1-18:1, 2-16:1) => ADP + H+ + 1-phosphatidyl-1D-myo-inositol 4,5-bisphosphate (1-18:1, 2-16:1) | nucleus | 2.7.1.68 | MSS4 [A0A0A8L5N0_9SACH] | -
PI 4-P 5-kinase (1-16:0, 2-18:1), nucleus | ATP + 1-phosphatidyl-1D-myo-inositol 4-phosphate (1-16:0, 2-18:1) => ADP + H+ + 1-phosphatidyl-1D-myo-inositol 4,5-bisphosphate (1-16:0, 2-18:1) | nucleus | 2.7.1.68 | MSS4 [A0A0A8L5N0_9SACH] | -
PI 4-P 5-kinase (1-16:1, 2-18:1), nucleus | ATP + 1-phosphatidyl-1D-myo-inositol 4-phosphate (1-16:1, 2-18:1) => ADP + H+ + 1-phosphatidyl-1D-myo-inositol 4,5-bisphosphate (1-16:1, 2-18:1) | nucleus | 2.7.1.68 | MSS4 [A0A0A8L5N0_9SACH] | -
PI 4-P 5-kinase (1-18:0, 2-18:1), nucleus | ATP + 1-phosphatidyl-1D-myo-inositol 4-phosphate (1-18:0, 2-18:1) => ADP + H+ + 1-phosphatidyl-1D-myo-inositol 4,5-bisphosphate (1-18:0, 2-18:1) | nucleus | 2.7.1.68 | MSS4 [A0A0A8L5N0_9SACH] | -
PI 4-P 5-kinase (1-18:1, 2-18:1), nucleus | ATP + 1-phosphatidyl-1D-myo-inositol 4-phosphate (1-18:1, 2-18:1) => ADP + H+ + 1-phosphatidyl-1D-myo-inositol 4,5-bisphosphate (1-18:1, 2-18:1) | nucleus | 2.7.1.68 | MSS4 [A0A0A8L5N0_9SACH] | -
PI 4-P 5-kinase (1-16:0, 2-16:1), cell envelope | ATP + 1-phosphatidyl-1D-myo-inositol 4-phosphate (1-16:0, 2-16:1) => H+ + ADP + 1-phosphatidyl-1D-myo-inositol 4,5-bisphosphate (1-16:0, 2-16:1) | cell envelope | 2.7.1.68 | MSS4 [A0A0A8L5N0_9SACH] | -
PI 4-P 5-kinase (1-16:1, 2-16:1), cell envelope | ATP + 1-phosphatidyl-1D-myo-inositol 4-phosphate (1-16:1, 2-16:1) => H+ + ADP + 1-phosphatidyl-1D-myo-inositol 4,5-bisphosphate (1-16:1, 2-16:1) | cell envelope | 2.7.1.68 | MSS4 [A0A0A8L5N0_9SACH] | -
PI 4-P 5-kinase (1-18:0, 2-16:1), cell envelope | ATP + 1-phosphatidyl-1D-myo-inositol 4-phosphate (1-18:0, 2-16:1) => H+ + ADP + 1-phosphatidyl-1D-myo-inositol 4,5-bisphosphate (1-18:0, 2-16:1) | cell envelope | 2.7.1.68 | MSS4 [A0A0A8L5N0_9SACH] | -
PI 4-P 5-kinase (1-18:1, 2-16:1), cell envelope | ATP + 1-phosphatidyl-1D-myo-inositol 4-phosphate (1-18:1, 2-16:1) => H+ + ADP + 1-phosphatidyl-1D-myo-inositol 4,5-bisphosphate (1-18:1, 2-16:1) | cell envelope | 2.7.1.68 | MSS4 [A0A0A8L5N0_9SACH] | -
PI 4-P 5-kinase (1-16:0, 2-18:1), cell envelope | ATP + 1-phosphatidyl-1D-myo-inositol 4-phosphate (1-16:0, 2-18:1) => H+ + ADP + 1-phosphatidyl-1D-myo-inositol 4,5-bisphosphate (1-16:0, 2-18:1) | cell envelope | 2.7.1.68 | MSS4 [A0A0A8L5N0_9SACH] | -
PI 4-P 5-kinase (1-16:1, 2-18:1), cell envelope | ATP + 1-phosphatidyl-1D-myo-inositol 4-phosphate (1-16:1, 2-18:1) => H+ + ADP + 1-phosphatidyl-1D-myo-inositol 4,5-bisphosphate (1-16:1, 2-18:1) | cell envelope | 2.7.1.68 | MSS4 [A0A0A8L5N0_9SACH] | -
PI 4-P 5-kinase (1-18:0, 2-18:1), cell envelope | ATP + 1-phosphatidyl-1D-myo-inositol 4-phosphate (1-18:0, 2-18:1) => H+ + ADP + 1-phosphatidyl-1D-myo-inositol 4,5-bisphosphate (1-18:0, 2-18:1) | cell envelope | 2.7.1.68 | MSS4 [A0A0A8L5N0_9SACH] | -
PI 4-P 5-kinase (1-18:1, 2-18:1), cell envelope | ATP + 1-phosphatidyl-1D-myo-inositol 4-phosphate (1-18:1, 2-18:1) => H+ + ADP + 1-phosphatidyl-1D-myo-inositol 4,5-bisphosphate (1-18:1, 2-18:1) | cell envelope | 2.7.1.68 | MSS4 [A0A0A8L5N0_9SACH] | -
PC phospholipase D (1-16:0, 2-16:1), cell envelope (No1) | phosphatidylcholine (1-16:0, 2-16:1) [cell envelope] + H2O [cell envelope] + 0.00029869 prot_A0A0A8LBA1 [cytoplasm] => choline [cell envelope] + H+ [cell envelope] + phosphatidate (1-16:0, 2-16:1) [cell envelope] | several | - | SPO14 [A0A0A8LBA1_9SACH] | -
PC phospholipase D (1-16:1, 2-16:1), cell envelope (No1) | H2O [cell envelope] + phosphatidylcholine (1-16:1, 2-16:1) [cell envelope] + 0.00029869 prot_A0A0A8LBA1 [cytoplasm] => choline [cell envelope] + H+ [cell envelope] + phosphatidate (1-16:1, 2-16:1) [cell envelope] | several | - | SPO14 [A0A0A8LBA1_9SACH] | -
PC phospholipase D (1-18:0, 2-16:1), cell envelope (No1) | H2O [cell envelope] + phosphatidylcholine (1-18:0, 2-16:1) [cell envelope] + 0.00029869 prot_A0A0A8LBA1 [cytoplasm] => choline [cell envelope] + H+ [cell envelope] + phosphatidate (1-18:0, 2-16:1) [cell envelope] | several | - | SPO14 [A0A0A8LBA1_9SACH] | -
PC phospholipase D (1-18:1, 2-16:1), cell envelope (No1) | H2O [cell envelope] + phosphatidylcholine (1-18:1, 2-16:1) [cell envelope] + 0.00029869 prot_A0A0A8LBA1 [cytoplasm] => choline [cell envelope] + H+ [cell envelope] + phosphatidate (1-18:1, 2-16:1) [cell envelope] | several | - | SPO14 [A0A0A8LBA1_9SACH] | -
PC phospholipase D (1-16:0, 2-18:1), cell envelope (No1) | H2O [cell envelope] + phosphatidylcholine (1-16:0, 2-18:1) [cell envelope] + 0.00029869 prot_A0A0A8LBA1 [cytoplasm] => choline [cell envelope] + H+ [cell envelope] + phosphatidate (1-16:0, 2-18:1) [cell envelope] | several | - | SPO14 [A0A0A8LBA1_9SACH] | -
PC phospholipase D (1-16:1, 2-18:1), cell envelope (No1) | H2O [cell envelope] + phosphatidylcholine (1-16:1, 2-18:1) [cell envelope] + 0.00029869 prot_A0A0A8LBA1 [cytoplasm] => choline [cell envelope] + H+ [cell envelope] + phosphatidate (1-16:1, 2-18:1) [cell envelope] | several | - | SPO14 [A0A0A8LBA1_9SACH] | -
PC phospholipase D (1-18:0, 2-18:1), cell envelope (No1) | H2O [cell envelope] + phosphatidylcholine (1-18:0, 2-18:1) [cell envelope] + 0.00029869 prot_A0A0A8LBA1 [cytoplasm] => choline [cell envelope] + H+ [cell envelope] + phosphatidate (1-18:0, 2-18:1) [cell envelope] | several | - | SPO14 [A0A0A8LBA1_9SACH] | -
PC phospholipase D (1-18:1, 2-18:1), cell envelope (No1) | H2O [cell envelope] + phosphatidylcholine (1-18:1, 2-18:1) [cell envelope] + 0.00029869 prot_A0A0A8LBA1 [cytoplasm] => choline [cell envelope] + H+ [cell envelope] + phosphatidate (1-18:1, 2-18:1) [cell envelope] | several | - | SPO14 [A0A0A8LBA1_9SACH] | -

Subsystem: Endocytosis